One subsystem of EMBL GEMs Roseomonas cervicalis ATCC 49957, a genome-scale metabolic model of Roseomonas cervicalis ATCC 49957: 12 reactions and 7 genes.
The model file names no subsystems; reactions are grouped by the subsystem or pathway that their identifiers have in BiGG, VMH, KEGG or MetaCyc, so a group may be only a fragment of its pathway.

1. Murein D,D-carboxypeptidase (murein5p3p) (periplasm), EC 3.4.16.4
   H2O + Two linked disacharide pentapeptide and tripeptide murein units (uncrosslinked, middle of chain) -> D-Alanine + Two linked disacharide tetrapeptide and tripeptide murein units (uncrosslinked, middle of chain)  (periplasm)
   Genes: WP_007004214.1 or WP_083854587.1

2. Murein L,D-carboxypeptidase (murein4p3p) (periplasm), EC 3.4.17.13
   H2O + Two linked disacharide tetrapeptide and tripeptide murein units (uncrosslinked, middle of chain) -> D-Alanine + Two linked disacharide tripeptide murein units (uncrosslinked, middle of chain)  (periplasm)

3. Murein polymerizing transglycosylase
   2 Undecaprenyl-diphospho-N-acetylmuramoyl-(N-acetylglucosamine)-L-ala-D-glu-meso-2,6-diaminopimeloyl-D-ala-D-ala [cytosol] -> 2 H+ [cytosol] + 2 Undecaprenyl diphosphate [cytosol] + Two linked disacharide pentapeptide murein units (uncrosslinked, middle of chain) [periplasm]
   Genes: WP_007004038.1 or WP_007005937.1 or WP_040613503.1 or WP_051014778.1

4. Murein crosslinking transpeptidase 1A:(A2pm->D-ala) (periplasm)
   Two linked disacharide pentapeptide murein units (uncrosslinked, middle of chain) -> D-Alanine + Two disacharide linked murein units, pentapeptide crosslinked tetrapeptide (A2pm->D-ala) (middle of chain)  (periplasm)
   Genes: WP_007004085.1 or WP_007005937.1

5. Murein D,D-carboxypeptidase (murein5px4p) (periplasm), EC 3.4.16.4
   H2O + Two disacharide linked murein units, pentapeptide crosslinked tetrapeptide (A2pm->D-ala) (middle of chain) -> D-Alanine + Two disacharide linked murein units, tetrapeptide corsslinked tetrapeptide (A2pm->D-ala) (middle of chain)  (periplasm)
   Genes: WP_007004214.1 or WP_083854587.1

6. Murein crosslinking transpeptidase 1B:(A2pm->A2pm) (periplasm)
   Two linked disacharide pentapeptide murein units (uncrosslinked, middle of chain) -> D-Alanyl-D-alanine + Two disacharide linked murein units, pentapeptide corsslinked tripeptide (A2pm->A2pm) (middle of chain)  (periplasm)
   Genes: WP_007004085.1 or WP_007005937.1

7. Murein D,D-carboxypeptidase (murein5p5p) (periplasm), EC 3.4.16.4
   H2O + Two linked disacharide pentapeptide murein units (uncrosslinked, middle of chain) -> D-Alanine + Two linked disacharide pentapeptide and tetrapeptide murein units (uncrosslinked, middle of chain)  (periplasm)
   Genes: WP_007004214.1 or WP_083854587.1

8. Murein D,D-carboxypeptidase (murein5p4p) (periplasm), EC 3.4.16.4
   H2O + Two linked disacharide pentapeptide and tetrapeptide murein units (uncrosslinked, middle of chain) -> D-Alanine + Two linked disacharide tetrapeptide murein units (uncrosslinked, middle of chain)  (periplasm)
   Genes: WP_007004214.1 or WP_083854587.1

9. Murein L,D-carboxypeptidase (murein4p4p) (periplasm), EC 3.4.17.13
   H2O + Two linked disacharide tetrapeptide murein units (uncrosslinked, middle of chain) -> D-Alanine + Two linked disacharide tetrapeptide and tripeptide murein units (uncrosslinked, middle of chain)  (periplasm)

10. Murein polymerizing transglycosylase 2 (three linked units)
   Undecaprenyl-diphospho-N-acetylmuramoyl-(N-acetylglucosamine)-L-ala-D-glu-meso-2,6-diaminopimeloyl-D-ala-D-ala [cytosol] + Two linked disacharide pentapeptide murein units (uncrosslinked, middle of chain) [periplasm] -> H+ [cytosol] + Undecaprenyl diphosphate [cytosol] + Three linked disacharide pentapeptide murein units (uncrosslinked, middle of chain) [periplasm]
   Genes: WP_007005937.1

11. Murein crosslinking transpeptidase 1A:(A2pm->D-ala) (periplasm)
   Three linked disacharide pentapeptide murein units (uncrosslinked, middle of chain) -> 2 D-Alanine + Three disacharide linked murein units (pentapeptide crosslinked tetrapeptide (A2pm->D-ala) tetrapeptide corsslinked tetrapeptide (A2pm->D-ala)) (middle of chain)  (periplasm)
   Genes: WP_007004085.1 or WP_007005937.1

12. Murein D,D-carboxypeptidase (murein5px4px4p) (periplasm), EC 3.4.16.4
   H2O + Three disacharide linked murein units (pentapeptide crosslinked tetrapeptide (A2pm->D-ala) tetrapeptide corsslinked tetrapeptide (A2pm->D-ala)) (middle of chain) -> D-Alanine + Three disacharide linked murein units (tetrapeptide crosslinked tetrapeptide (A2pm->D-ala) & tetrapeptide corsslinked tetrapeptide (A2pm->D-ala)) (middle of chain)  (periplasm)
   Genes: WP_007004214.1 or WP_083854587.1

Genes: WP_007004085.1, WP_007005937.1, WP_007004214.1, WP_083854587.1, WP_007004038.1, WP_040613503.1, WP_051014778.1

Subsystem: Murein Biosynthesis